One subsystem of AGORA2 Staphylococcus aureus M1223, a genome-scale metabolic model of Staphylococcus aureus M1223, version 2.01: 6 reactions and 5 genes.

1. Dimethylallyltranstransferase, EC 2.5.1.1
   Dimethylallyl diphosphate + Isopentenyl diphosphate => Geranyl diphosphate + Diphosphate  (cytosol)
   Genes: unknown gene and WWA_RS14800 and unknown genes

2. Geranyltranstransferase, EC 2.5.1.10
   Geranyl diphosphate + Isopentenyl diphosphate => Farnesyl diphosphate + Diphosphate  (cytosol)
   Genes: unknown genes and WWA_RS14800

3. farnesyl-diphosphate:farnesyl-diphosphate farnesyltransferase (4,4-diapophytoene forming)
   2 Farnesyl diphosphate => Dehydrosqualene + 2 Diphosphate  (cytosol)
   Genes: WWA_RS06205

4. Farnesyltranstransferase, EC 2.5.1.29
   Farnesyl diphosphate + Isopentenyl diphosphate => 2-trans,6-trans,10-trans-geranylgeranyl diphosphate(3-) + Diphosphate  (cytosol)
   Genes: WWA_RS14250 or WWA_RS14260

5. Farnesyltranstransferase (Trans, Trans, Cis-Geranylgeranyl Diphosphate-Generating), EC 2.5.1.-
   Farnesyl diphosphate + Isopentenyl diphosphate => Diphosphate + trans,trans,cis-Geranylgeranyl diphosphate  (cytosol)
   Genes: WWA_RS13105

6. (R)-Mevalonate:NADP+ Oxidoreductase (Coa Acylating), EC 1.1.1.34
   CoA + (R)-mevalonate + 2 NADP+ <=> 2 H+ + Hydroxymethylglutaryl-CoA + 2 NADPH  (cytosol)

Genes: WWA_RS14800, WWA_RS06205, WWA_RS14250, WWA_RS14260, WWA_RS13105

Subsystem: Cholesterol metabolism